Reactions with no subsystem in Megasphaera elsdenii (part 1 of 2)
Subsystem of 907.0 (lanl/friendlyNets), a genome-scale metabolic model of Megasphaera elsdenii. It holds 183 reactions and 180 genes.

1. FACOAL160(ISO), EC 6.2.1.3
   fa6 + ATP + CoA => AMP + fa6coa + PPi  (cytosol)
   Genes: WP_014015317.1

2. DNA replication
   => DNA replication  (cytosol)
   Genes: (WP_027895073.1 and WP_014015471.1 and WP_014015537.1 and WP_027894910.1 and WP_027894924.1 and WP_027895811.1 and WP_014016738.1 and WP_027894638.1 and WP_027894805.1 and WP_014015382.1 and WP_027894925.1 and WP_014015470.1 and WP_027895711.1 and WP_027895147.1 and WP_027895824.1) or WP_014016797.1 or WP_027894803.1

3. biomass
   0.00719528 Mn2+ + 0.00309563 glycerol teichoic acid (n=45), linked, unsubstituted + 0.0251172 Phosphatidylglycerol dioctadecanoyl + 0.00309563 Stearoyllipoteichoic acid (n=24), linked, glucose substituted + 0.00719528 Heme + 0.0251172 Stearoylcardiolipin (B. subtilis) + 0.00309563 glycerol teichoic acid (n=45), linked, D-ala substituted + 0.00309563 tcam + 0.00719528 Ca2+ + 0.00309563 Stearoyllipoteichoic acid (n=24), linked, D-alanine substituted + 0.00309563 glycerol teichoic acid (n=45), linked, glucose substituted + 0.0116907 dGTP + 0.00719528 S-Adenosyl-L-methionine + 0.409331 Glycine + 0.176189 L-Phenylalanine + RNA transcription + Protein biosynthesis + 0.00719528 Siroheme + 0.161028 L-Proline + 0.00719528 Calomide + 0.00719528 Tetrahydrofolate + 0.00719528 FAD + 0.0544956 L-Tryptophan + 0.0151845 TTP + 0.0424026 GTP + 0.11104 L-Tyrosine + 0.186842 L-Threonine + 0.00309563 Stearoyllipoteichoic acid (n=24), linked, unsubstituted + 0.267561 L-Alanine + 0.00719528 Sulfate + 0.0261242 CTP + 0.261005 L-Glutamine + 0.0251172 phosphatidylethanolamine dioctadecanoyl + 41.2914 ATP + 0.00719528 NADP + 0.056954 L-Cysteine + 0.00719528 Fe2+ + 0.00719528 BIOT + 0.193398 L-Arginine + 0.00719528 Putrescine + 0.34746 L-Leucine + 0.00719528 UDP-N-acetylglucosamine + 0.00719528 CoA + 0.00719528 ACP + 0.00719528 Spermidine + 0.00309563 Stearoyllipoteichoic acid (n=24), linked, N-acetyl-D-glucosamine + 0.148326 L-Aspartate + 0.00719528 TPP + 0.00719528 Mg + 0.00309563 Bactoprenyl diphosphate + 0.00719528 NAD + DNA replication + 0.261005 L-Glutamate + 0.00309563 Peptidoglycan polymer (n subunits) + 0.0151845 dATP + 0.00719528 FMN + 0.00719528 K+ + 0.216753 L-Serine + 0.00719528 GSH + 0.00719528 Zn2+ + 0.00719528 Menaquinone 8 + 0.307716 L-Valine + 0.148326 L-Asparagine + 41.257 H+ + 0.0819482 L-Histidine + 0.113498 L-Methionine + 0.00719528 Cl- + 0.0116907 dCTP + 0.00719528 Riboflavin + 0.270429 L-Isoleucine + 0.0282247 UTP + 0.00719528 5-Methyltetrahydrofolate + 0.00719528 fe3 + 0.323695 L-Lysine + 0.00719528 10-Formyltetrahydrofolate + 0.00719528 Ubiquinone-8 + 0.00719528 Co2+ + 0.00719528 Cu2+ + 0.00719528 Pyridoxal phosphate + 0.00719528 2-Demethylmenaquinone 8 => Biomass + 0.00719528 Cobinamide + 41.2498 Phosphate + 0.00719528 apo-ACP + 0.00719528 Dimethylbenzimidazole + 41.257 ADP + 0.0123825 Peptidoglycan polymer (n-1 subunits) + 45.354 H2O + 0.184897 PPi  (cytosol)

4. Peptidoglycan subunit synthesis
   Peptidoglycan polymer (n-1 subunits) + Undecaprenyl-diphospho-N-acetylmuramoyl--N-acetylglucosamine-L-ala-D-glu-meso-2-6-diaminopimeloyl-D-ala-D-ala <=> Peptidoglycan polymer (n subunits) + Bactoprenyl diphosphate  (cytosol)
   Genes: WP_014015002.1 or WP_022498085.1

5. O16 antigen polymerase (periplasm)
   (O16 antigen)x2 undecaprenyl diphosphate + O16 antigen undecaprenyl diphosphate <=> Bactoprenyl diphosphate + (O16 antigen)x3 undecaprenyl diphosphate  (cytosol)
   Genes: WP_027894913.1

6. O16 antigen polymerase (periplasm)
   2 O16 antigen undecaprenyl diphosphate <=> Bactoprenyl diphosphate + (O16 antigen)x2 undecaprenyl diphosphate  (cytosol)
   Genes: WP_027894913.1

7. Teichoic acid (glucose substituted) export, EC 3.6.3.40
   Prenol-45n teichoic acid-glucose substituted + Peptidoglycan polymer (n-1 subunits) => H+ + Undecaprenylphosphate + glycerol teichoic acid (n=45), linked, glucose substituted  (cytosol)

8. Teichoic acid (unsubstituted) export, EC 3.6.3.40
   Prenol-45n teichoic acid + Peptidoglycan polymer (n-1 subunits) => H+ + Undecaprenylphosphate + glycerol teichoic acid (n=45), linked, unsubstituted  (cytosol)

9. Teichoic acid (D-alanine substituted) export, EC 3.6.3.40
   Prenol-45n teichoic acid-alanine substituted + Peptidoglycan polymer (n-1 subunits) => H+ + Undecaprenylphosphate + glycerol teichoic acid (n=45), linked, D-ala substituted  (cytosol)

10. aminopeptidase, EC 3.4.13.18
   gly-asp-L + H2O <=> Glycine + L-Aspartate  (cytosol)
   Genes: WP_014015757.1 or WP_022498322.1 or WP_022496982.1

11. Gly-Phe aminopeptidase, EC 3.4.11.2
   Gly-Phe + H2O <=> L-Phenylalanine + Glycine  (cytosol)
   Genes: WP_014015757.1 or WP_022498322.1 or WP_022496982.1

12. aminopeptidase, EC 3.4.13.18
   L-alanylglycine + H2O <=> L-Alanine + Glycine  (cytosol)
   Genes: WP_014015757.1 or WP_022498322.1 or WP_022496982.1

13. Gly-Try aminopeptidase, EC 3.4.11.2
   Gly-Tyr + H2O <=> L-Tyrosine + Glycine  (cytosol)
   Genes: WP_014015757.1 or WP_022498322.1 or WP_022496982.1

14. aminopeptidase, EC 3.4.13.18
   Gly-Gln + H2O <=> Glycine + L-Glutamine  (cytosol)
   Genes: WP_014015757.1 or WP_022498322.1 or WP_022496982.1

15. Gly-Cys aminopeptidase, EC 3.4.11.2
   Gly-Cys + H2O <=> Glycine + L-Cysteine  (cytosol)
   Genes: WP_014015757.1 or WP_022498322.1 or WP_022496982.1

16. methionyl aminopeptidase
   gly-glu-L + H2O <=> L-Glutamate + Glycine  (cytosol)
   Genes: WP_014015757.1 or WP_022498322.1 or WP_022496982.1

17. 10-Formyltetrahydrofolate:L-glutamate ligase (ADP-forming), EC 6.3.2.12, 6.3.2.17
   10-Formyltetrahydrofolate + ATP + L-Glutamate => 10-Formyl-THF-L-glutamate + ADP + Phosphate + H+  (cytosol)
   Genes: (WP_027895360.1 or WP_027894914.1) and (WP_027895360.1 or WP_027894914.1)

18. methionyl aminopeptidase
   ala-L-glu-L + H2O <=> L-Glutamate + L-Alanine  (cytosol)
   Genes: WP_014015757.1 or WP_022498322.1 or WP_022496982.1

19. gamma-glutamyltranspeptidase family protein, EC 2.3.2.2
   L-Glutamate + H+ + L-3-Cyanoalanine => gamma-Glutamyl-3-aminopropiononitrile + H2O + CO2  (cytosol)
   Genes: WP_027895773.1

20. methionyl aminopeptidase
   ala-L-Thr-L + H2O <=> L-Threonine + L-Alanine  (cytosol)
   Genes: WP_014015757.1 or WP_022498322.1 or WP_022496982.1

21. aminopeptidase, EC 3.4.13.18
   Ala-Gln + H2O <=> L-Alanine + L-Glutamine  (cytosol)
   Genes: WP_014015757.1 or WP_022498322.1 or WP_022496982.1

22. aminopeptidase, EC 3.4.13.18
   ala-L-asp-L + H2O <=> L-Alanine + L-Aspartate  (cytosol)
   Genes: WP_014015757.1 or WP_022498322.1 or WP_022496982.1

23. aminopeptidase, EC 3.4.13.18
   Ala-His + H2O <=> L-Alanine + L-Histidine  (cytosol)
   Genes: WP_014015757.1 or WP_022498322.1 or WP_022496982.1

24. methionyl aminopeptidase
   met-L-ala-L + H2O + H+ <=> L-Alanine + L-Methionine  (cytosol)
   Genes: WP_014015757.1 or WP_022498322.1 or WP_022496982.1

25. aminopeptidase, EC 3.4.13.18
   Gly-Met + H2O <=> Glycine + L-Methionine  (cytosol)
   Genes: WP_014015757.1 or WP_022498322.1 or WP_022496982.1

26. Gly-Leu aminopeptidase, EC 3.4.11.2
   Gly-Leu + H2O <=> Glycine + L-Leucine  (cytosol)
   Genes: WP_014015757.1 or WP_022498322.1 or WP_022496982.1

27. methionyl aminopeptidase
   gly-asn-L + H2O <=> Glycine + L-Asparagine  (cytosol)
   Genes: WP_014015757.1 or WP_022498322.1 or WP_022496982.1

28. Sulfate adenyltransferase
   GTP + Sulfate + H2O + ATP => GDP + APS + Phosphate + PPi + H+  (cytosol)
   Genes: WP_072023467.1 and WP_014016657.1

29. succinate dehyrdogenase
   FADH2 + Ubiquinone-8 => FAD + Ubiquinol-8 + H+  (cytosol)
   Genes: WP_027894813.1

30. 1-tetradecanoyl-sn-glycerol 3-phosphate O-acyltransferase (n-C14:0), EC 2.3.1.51
   Myristoyl-ACP + 1-tetradecanoyl-sn-glycerol 3-phosphate + H+ => ACP + 1,2-ditetradecanoyl-sn-glycerol 3-phosphate  (cytosol)
   Genes: WP_234025978.1

31. acyl-[acyl-carrier-protein] synthetase  (n-C16:1), EC 6.2.1.20
   hexadecenoate + ATP + ACP => Hexadecenoyl-ACP + PPi + AMP + 2 H+  (cytosol)
   Genes: WP_014015039.1

32. laurate-[acyl-carrier-protein] ligase, EC 6.2.1.20
   ddca + ATP + ACP => PPi + AMP + H+ + Dodecanoyl-ACP  (cytosol)
   Genes: WP_014015039.1

33. glycerol-3-phosphate acyltransferase (C12:0), EC 2.3.1.15
   Glycerol-3-phosphate + Dodecanoyl-ACP => 1-dodecanoyl-sn-glycerol 3-phosphate + ACP  (cytosol)
   Genes: WP_014015039.1

34. acyl-[acyl-carrier-protein] synthetase  (n-C14:1), EC 6.2.1.20
   tetradecenoate + ATP + ACP => PPi + AMP + 2 H+ + Tetradecenoyl-ACP  (cytosol)
   Genes: WP_014015039.1

35. glycerol-3-phosphate acyltransferase (C14:1), EC 2.3.1.15
   Tetradecenoyl-ACP + 2 H+ + Glycerol-3-phosphate => 1-tetradec-7-enoyl-sn-glycerol 3-phosphate + ACP  (cytosol)
   Genes: WP_014015039.1

36. CDP-diacylglycerol synthetase (n-C14:0), EC 2.7.7.41
   CTP + 1,2-ditetradecanoyl-sn-glycerol 3-phosphate => PPi + H+ + CDP-1,2-ditetradecanoylglycerol  (cytosol)
   Genes: WP_027894652.1

37. Phosphatidylserine syntase (n-C14:0), EC 2.7.8.8
   CDP-1,2-ditetradecanoylglycerol + L-Serine => phosphatidylserine ditetradecanoyl + CMP + 2 H+  (cytosol)
   Genes: WP_027894683.1

38. Phosphatidylserine decarboxylase (n-C14:0), EC 4.1.1.65
   2 H+ + phosphatidylserine ditetradecanoyl => phosphatidylethanolamine ditetradecanoyl + CO2  (cytosol)
   Genes: WP_014014991.1

39. isohexadecanoyl-phosphatidate cytidylyltransferase, EC 2.7.7.41
   1,2-diisohexadecanoyl-sn-glycerol 3-phosphate + CTP => PPi + H+ + CDP-1,2-diisohexadecanoylglycerol  (cytosol)
   Genes: WP_027894652.1

40. isohexadecanoyl-CDPdiacylglycerol-serine O-phosphatidyltransferase, EC 2.7.8.8
   CDP-1,2-diisohexadecanoylglycerol + L-Serine => Diisohexadecanoylphosphatidylserine + CMP + 2 H+  (cytosol)
   Genes: WP_027894683.1

41. isohexadecanoyl-phosphatidylserine decarboxylase, EC 4.1.1.65
   2 H+ + Diisohexadecanoylphosphatidylserine => Diisohexadecanoylphosphatidylethanolamine + CO2  (cytosol)
   Genes: WP_014014991.1

42. 12-methyl-3-hydroxy-tetra-decanoyl-ACP hydro-lyase, EC 4.2.1.0
   12-methyl-3-hydroxy-tetra-decanoyl-ACP <=> 12-methyl-trans-tetra-dec-2-enoyl-ACP + H2O  (cytosol)
   Genes: WP_027894716.1

43. CDP-diacylglycerol synthetase (n-C14:1), EC 2.7.7.41
   1,2-ditetradec-7-enoyl-sn-glycerol 3-phosphate + CTP => CDP-1,2-ditetradec-7-enoylglycerol + PPi + H+  (cytosol)
   Genes: WP_027894652.1

44. Phosphatidylserine syntase (n-C14:1), EC 2.7.8.8
   L-Serine + CDP-1,2-ditetradec-7-enoylglycerol => CMP + 2 H+ + phosphatidylserine ditetradec-7-enoyl  (cytosol)
   Genes: WP_027894683.1

45. Phosphatidylserine decarboxylase (n-C14:1), EC 4.1.1.65
   phosphatidylserine ditetradec-7-enoyl + 2 H+ => phosphatidylethanolamine ditetradec-7-enoyl + CO2  (cytosol)
   Genes: WP_014014991.1

46. O3-acetyl-L-serine:thiosulfate 2-amino-2-carboxyethyltransferase (reducing, L-cysteine-forming), EC 2.5.1.47, 2.5.1.49
   H2S2O3 + O-Acetyl-L-serine + trdrd => Acetate + Sulfite + H+ + L-Cysteine + trdox  (cytosol)
   Genes: WP_014016664.1 or WP_027895391.1

47. Glycerophosphodiester phosphodiesterase (Glycerophosphoglycerol), EC 3.1.4.46
   Glycerophosphoglycerol + H2O => Glycerol-3-phosphate + Glycerol + H+  (cytosol)
   Genes: WP_014017094.1

48. Glycerophosphodiester phosphodiesterase (Glycerophosphoserine), EC 3.1.4.46
   Glycerophosphoserine + H2O <=> L-Serine + H+ + Glycerol-3-phosphate  (cytosol)
   Genes: WP_014017094.1

49. isotetradecanoyl-CDPdiacylglycerol-serine O-phosphatidyltransferase, EC 2.7.8.8
   CDP-1,2-diisotetradecanoylglycerol + L-Serine => Diisotetradecanoylphosphatidylserine + CMP + 2 H+  (cytosol)
   Genes: WP_027894683.1

50. isotetradecanoyl-phosphatidylserine decarboxylase, EC 4.1.1.65
   2 H+ + Diisotetradecanoylphosphatidylserine => Diisotetradecanoylphosphatidylethanolamine + CO2  (cytosol)
   Genes: WP_014014991.1

51. Phosphatidylserine syntase (n-C16:1), EC 2.7.8.8
   CDP-1,2-dihexadec-9-enoylglycerol + L-Serine => phosphatidylserine dihexadec-9-enoyl + CMP + 2 H+  (cytosol)
   Genes: WP_027894683.1

52. Phosphatidylserine decarboxylase (n-C16:1), EC 4.1.1.65
   2 H+ + phosphatidylserine dihexadec-9-enoyl => phosphatidylethanolamine dihexadec-9enoyl + CO2  (cytosol)
   Genes: WP_014014991.1

53. anteisopentadecanoyl-CDPdiacylglycerol-serine O-phosphatidyltransferase, EC 2.7.8.8
   CDP-1,2-dianteisopentadecanoylglycerol + L-Serine => Dianteisopentadecanoylphosphatidylserine + CMP + 2 H+  (cytosol)
   Genes: WP_027894683.1

54. anteisopentadecanoyl-phosphatidylserine decarboxylase, EC 4.1.1.65
   2 H+ + Dianteisopentadecanoylphosphatidylserine => Dianteisopentadecanoylphosphatidylethanolamine + CO2  (cytosol)
   Genes: WP_014014991.1

55. anteisoheptadecanoyl-CDPdiacylglycerol-serine O-phosphatidyltransferase, EC 2.7.8.8
   CDP-1,2-dianteisoheptadecanoylglycerol + L-Serine => Dianteisoheptadecanoylphosphatidylserine + CMP + 2 H+  (cytosol)
   Genes: WP_027894683.1

56. anteisoheptadecanoyl-phosphatidylserine decarboxylase, EC 4.1.1.65
   2 H+ + Dianteisoheptadecanoylphosphatidylserine => Dianteisoheptadecanoylphosphatidylethanolamine + CO2  (cytosol)
   Genes: WP_014014991.1

57. Phosphatidylserine syntase (n-C18:0), EC 2.7.8.8
   L-Serine + CDP-1,2-dioctadecanoylglycerol => CMP + 2 H+ + phosphatidylserine dioctadecanoyl  (cytosol)
   Genes: WP_027894683.1

58. Phosphatidylserine decarboxylase (n-C18:0), EC 4.1.1.65
   phosphatidylserine dioctadecanoyl + 2 H+ => phosphatidylethanolamine dioctadecanoyl + CO2  (cytosol)
   Genes: WP_014014991.1

59. Phosphatidylserine syntase (n-C12:0), EC 2.7.8.8
   L-Serine + CDP-1,2-didodecanoylglycerol => CMP + 2 H+ + phosphatidylserine didodecanoyl  (cytosol)
   Genes: WP_027894683.1

60. Phosphatidylserine decarboxylase (n-C12:0), EC 4.1.1.65
   phosphatidylserine didodecanoyl + 2 H+ => phosphatidylethanolamine didodecanoyl + CO2  (cytosol)
   Genes: WP_014014991.1

61. isopentadecanoyl-CDPdiacylglycerol-serine O-phosphatidyltransferase, EC 2.7.8.8
   CDP-1,2-diisopentadecanoylglycerol + L-Serine => CMP + 2 H+ + Diisopentadecanoylphosphatidylserine  (cytosol)
   Genes: WP_027894683.1

62. isopentadecanoyl-phosphatidylserine decarboxylase, EC 4.1.1.65
   Diisopentadecanoylphosphatidylserine + 2 H+ => Diisopentadecanoylphosphatidylethanolamine + CO2  (cytosol)
   Genes: WP_014014991.1

63. isoheptadecanoyl-CDPdiacylglycerol-serine O-phosphatidyltransferase, EC 2.7.8.8
   CDP-1,2-diisoheptadecanoylglycerol + L-Serine => Diisoheptadecanoylphosphatidylserine + CMP + 2 H+  (cytosol)
   Genes: WP_027894683.1

64. isoheptadecanoyl-phosphatidylserine decarboxylase, EC 4.1.1.65
   2 H+ + Diisoheptadecanoylphosphatidylserine => Diisoheptadecanoylphosphatidylethanolamine + CO2  (cytosol)
   Genes: WP_014014991.1

65. Phosphatidylserine syntase (n-C18:1), EC 2.7.8.8
   L-Serine + CDP-1,2-dioctadec-11-enoylglycerol => phosphatidylserine dioctadec-11-enoyl + CMP + 2 H+  (cytosol)
   Genes: WP_027894683.1

66. Phosphatidylserine decarboxylase (n-C18:1), EC 4.1.1.65
   2 H+ + phosphatidylserine dioctadec-11-enoyl => phosphatidylethanolamine dioctadec-11-enoyl + CO2  (cytosol)
   Genes: WP_014014991.1

67. Phosphatidylserine syntase (n-C16:0), EC 2.7.8.8
   L-Serine + CDP-1,2-dihexadecanoylglycerol => CMP + 2 H+ + phosphatidylserine dihexadecanoyl  (cytosol)
   Genes: WP_027894683.1

68. Phosphatidylserine decarboxylase (n-C16:0), EC 4.1.1.65
   phosphatidylserine dihexadecanoyl + 2 H+ => phosphatidylethanolamine dihexadecanoyl + CO2  (cytosol)
   Genes: WP_014014991.1

69. glycerol-3-phosphate acyltransferase (C16:0), EC 2.3.1.15
   Palmitoyl-ACP + 2 H+ + Glycerol-3-phosphate => 1-hexadecanoyl-sn-glycerol 3-phosphate + ACP  (cytosol)
   Genes: WP_014015039.1

70. Phosphatidylglycerol synthase (n-C18:0), EC 2.7.8.5
   Glycerol-3-phosphate + CDP-1,2-dioctadecanoylglycerol => CMP + Phosphatidylglycerophosphate dioctadecanoyl  (cytosol)

71. phosphatidylglycerol phosphate phosphatase (n-C18:0), EC 3.1.3.27
   Phosphatidylglycerophosphate dioctadecanoyl + H2O => Phosphate + H+ + Phosphatidylglycerol dioctadecanoyl  (cytosol)

72. stearoyl-cardiolipin synthase
   2 Phosphatidylglycerol dioctadecanoyl => Glycerol + Stearoylcardiolipin (B. subtilis)  (cytosol)

73. 7-methyl-3-hydroxy-octanoyl-ACP hydro-lyase, EC 4.2.1.0
   7-methyl-3-hydroxy-octanoyl-ACP <=> 7-methyl-trans-oct-2-enoyl-ACP + H2O  (cytosol)
   Genes: WP_027894716.1

74. NAD kinase (dTTP), EC 2.7.1.23
   TTP + NAD => dTDP + NADP + H+  (cytosol)
   Genes: WP_022498329.1

75. palmitoyl-lipoteichoic acid synthesis (n=24), linked, N-acetylglucosamine substituted, EC 2.7.8.-
   Palmitoyllipoteichoic acid (n=24), linked, unsubstituted + 24 UDP-N-acetylglucosamine <=> Palmitoyllipoteichoic acid (n=24), linked, N-acetyl-D-glucosamine + 24 UDP  (cytosol)
   Genes: WP_014016852.1

76. methionyl aminopeptidase
   gly-pro-L + H2O => Glycine + L-Proline  (cytosol)
   Genes: WP_014015757.1 or WP_022498322.1 or WP_022496982.1

77. FACOAL150(anteiso), EC 6.2.1.3
   fa4 + ATP + CoA => fa4coa + PPi + AMP  (cytosol)
   Genes: WP_014015317.1

78. isotetradecanoyl-phosphatidate cytidylyltransferase, EC 2.7.7.41
   1,2-diisotetradecanoyl-sn-glycerol 3-phosphate + CTP => PPi + H+ + CDP-1,2-diisotetradecanoylglycerol  (cytosol)
   Genes: WP_027894652.1

79. N-Acetyl-D-glucosamine(anhydrous)N-Acetylmuramyl-tetrapeptide beta -1,4-N-acetylglucosaminidase
   N-Acetyl-D-glucosamine(anhydrous)N-Acetylmuramyl-tetrapeptide + H2O <=> N-Acetyl-D-glucosamine + 1,6-anhydrous-N-Acetylmuramyl-tetrapeptide  (cytosol)
   Genes: WP_014015333.1

80. anhydrous-N-Acetylmuramyl-tetrapeptide amidase
   H2O + 1,6-anhydrous-N-Acetylmuramyl-tetrapeptide <=> L-alanine-D-glutamate-meso-2,6-diaminoheptanedioate-D-alanine + 1,6-anhydrous-N-Acetylmuramate  (cytosol)
   Genes: WP_027894832.1 or WP_027895285.1 or WP_230579022.1 or WP_027895867.1

81. N-Acetyl-D-glucosamine(anhydrous)N-Acetylmuramyl-tetrapeptide amidase
   H2O + N-Acetyl-D-glucosamine(anhydrous)N-Acetylmuramyl-tetrapeptide <=> L-alanine-D-glutamate-meso-2,6-diaminoheptanedioate-D-alanine + N-Acetyl-D-glucosamine(anhydrous)N-Acetylmuramic acid  (cytosol)
   Genes: WP_027894832.1 or WP_027895285.1 or WP_230579022.1 or WP_027895867.1

82. N-Acetyl-D-glucosamine(anhydrous)N-Acetylmuramyl-tripeptide amidase
   N-Acetyl-D-glucosamine(anhydrous)N-Acetylmuramyl-tripeptide + H2O <=> L-alanine-D-glutamate-meso-2,6-diaminoheptanedioate + N-Acetyl-D-glucosamine(anhydrous)N-Acetylmuramic acid  (cytosol)
   Genes: WP_027894832.1 or WP_027895285.1 or WP_230579022.1 or WP_027895867.1

83. anhydrous-N-Acetylmuramyl-tripeptide amidase
   1,6-anhydrous-N-Acetylmuramyl-tripeptide + H2O <=> 1,6-anhydrous-N-Acetylmuramate + L-alanine-D-glutamate-meso-2,6-diaminoheptanedioate  (cytosol)
   Genes: WP_027894832.1 or WP_027895285.1 or WP_230579022.1 or WP_027895867.1

84. lactate oxidation, EC 1.1.2.3
   L-Lactate + Ubiquinone-8 => Pyruvate + Ubiquinol-8  (cytosol)
   Genes: WP_014016246.1 or WP_027894688.1 or WP_027894874.1 or WP_014015320.1

85. UTP:pyruvate 2-O-phosphotransferase, EC 2.7.1.40
   UTP + Pyruvate => UDP + Phosphoenolpyruvate + H+  (cytosol)
   Genes: WP_106669690.1 or WP_106669704.1

86. pyruvate ferredoxin oxidoreductase, EC 1.2.7.1
   Reducedferredoxin + CO2 + Acetyl-CoA + H+ <=> Oxidizedferredoxin + CoA + Pyruvate  (cytosol)
   Genes: WP_027894904.1 or WP_027895761.1 or WP_027894980.1

87. CTP:pyruvate 2-O-phosphotransferase, EC 2.7.1.40
   Pyruvate + CTP => Phosphoenolpyruvate + H+ + CDP  (cytosol)
   Genes: WP_106669690.1 or WP_106669704.1

88. 2-Acetolactate pyruvate-lyase (carboxylating), EC 2.2.1.6
   Pyruvate + 2-Hydroxyethyl-ThPP => TPP + ALCTT  (cytosol)

89. (S)-2-Aceto-2-hydroxybutanoate pyruvate-lyase (carboxylating), EC 2.2.1.6
   2-Oxobutyrate + 2-Hydroxyethyl-ThPP <=> TPP + 2-Aceto-2-hydroxybutanoate  (cytosol)
   Genes: (WP_014015283.1 or WP_022497076.1) and (WP_027895383.1 or WP_014015284.1 or WP_027895096.1)